The Consensus Genome-Scale Metabolic Model of Yeast (SysBioChalmers/overflow): Transport [erm, vm]
Organism: Saccharomyces cerevisiae S288C
80 reactions.

1. phosphatidate (1-16:0, 2-16:1) transport, ER membrane-vacuolar membrane (r_3829)
   phosphatidate (1-16:0, 2-16:1) [endoplasmic reticulum membrane] -> phosphatidate (1-16:0, 2-16:1) [vacuolar membrane]

2. phosphatidate (1-16:0, 2-16:1) transport, ER membrane-vacuolar membrane (reversible) (r_3829_REV)
   phosphatidate (1-16:0, 2-16:1) [vacuolar membrane] -> phosphatidate (1-16:0, 2-16:1) [endoplasmic reticulum membrane]

3. phosphatidate (1-16:1, 2-16:1) transport, ER membrane-vacuolar membrane (r_3830)
   phosphatidate (1-16:1, 2-16:1) [endoplasmic reticulum membrane] -> phosphatidate (1-16:1, 2-16:1) [vacuolar membrane]

4. phosphatidate (1-16:1, 2-16:1) transport, ER membrane-vacuolar membrane (reversible) (r_3830_REV)
   phosphatidate (1-16:1, 2-16:1) [vacuolar membrane] -> phosphatidate (1-16:1, 2-16:1) [endoplasmic reticulum membrane]

5. phosphatidate (1-18:0, 2-16:1) transport, ER membrane-vacuolar membrane (r_3831)
   phosphatidate (1-18:0, 2-16:1) [endoplasmic reticulum membrane] -> phosphatidate (1-18:0, 2-16:1) [vacuolar membrane]

6. phosphatidate (1-18:0, 2-16:1) transport, ER membrane-vacuolar membrane (reversible) (r_3831_REV)
   phosphatidate (1-18:0, 2-16:1) [vacuolar membrane] -> phosphatidate (1-18:0, 2-16:1) [endoplasmic reticulum membrane]

7. phosphatidate (1-18:1, 2-16:1) transport, ER membrane-vacuolar membrane (r_3832)
   phosphatidate (1-18:1, 2-16:1) [endoplasmic reticulum membrane] -> phosphatidate (1-18:1, 2-16:1) [vacuolar membrane]

8. phosphatidate (1-18:1, 2-16:1) transport, ER membrane-vacuolar membrane (reversible) (r_3832_REV)
   phosphatidate (1-18:1, 2-16:1) [vacuolar membrane] -> phosphatidate (1-18:1, 2-16:1) [endoplasmic reticulum membrane]

9. phosphatidate (1-16:0, 2-18:1) transport, ER membrane-vacuolar membrane (r_3833)
   phosphatidate (1-16:0, 2-18:1) [endoplasmic reticulum membrane] -> phosphatidate (1-16:0, 2-18:1) [vacuolar membrane]

10. phosphatidate (1-16:0, 2-18:1) transport, ER membrane-vacuolar membrane (reversible) (r_3833_REV)
   phosphatidate (1-16:0, 2-18:1) [vacuolar membrane] -> phosphatidate (1-16:0, 2-18:1) [endoplasmic reticulum membrane]

11. phosphatidate (1-16:1, 2-18:1) transport, ER membrane-vacuolar membrane (r_3834)
   phosphatidate (1-16:1, 2-18:1) [endoplasmic reticulum membrane] -> phosphatidate (1-16:1, 2-18:1) [vacuolar membrane]

12. phosphatidate (1-16:1, 2-18:1) transport, ER membrane-vacuolar membrane (reversible) (r_3834_REV)
   phosphatidate (1-16:1, 2-18:1) [vacuolar membrane] -> phosphatidate (1-16:1, 2-18:1) [endoplasmic reticulum membrane]

13. phosphatidate (1-18:0, 2-18:1) transport, ER membrane-vacuolar membrane (r_3835)
   phosphatidate (1-18:0, 2-18:1) [endoplasmic reticulum membrane] -> phosphatidate (1-18:0, 2-18:1) [vacuolar membrane]

14. phosphatidate (1-18:0, 2-18:1) transport, ER membrane-vacuolar membrane (reversible) (r_3835_REV)
   phosphatidate (1-18:0, 2-18:1) [vacuolar membrane] -> phosphatidate (1-18:0, 2-18:1) [endoplasmic reticulum membrane]

15. phosphatidate (1-18:1, 2-18:1) transport, ER membrane-vacuolar membrane (r_3836)
   phosphatidate (1-18:1, 2-18:1) [endoplasmic reticulum membrane] -> phosphatidate (1-18:1, 2-18:1) [vacuolar membrane]

16. phosphatidate (1-18:1, 2-18:1) transport, ER membrane-vacuolar membrane (reversible) (r_3836_REV)
   phosphatidate (1-18:1, 2-18:1) [vacuolar membrane] -> phosphatidate (1-18:1, 2-18:1) [endoplasmic reticulum membrane]

17. 1-phosphatidyl-1D-myo-inositol (1-16:0, 2-16:1) transport, ER membrane-vacuolar membrane (r_3837)
   1-phosphatidyl-1D-myo-inositol (1-16:0, 2-16:1) [endoplasmic reticulum membrane] -> 1-phosphatidyl-1D-myo-inositol (1-16:0, 2-16:1) [vacuolar membrane]

18. 1-phosphatidyl-1D-myo-inositol (1-16:0, 2-16:1) transport, ER membrane-vacuolar membrane (reversible) (r_3837_REV)
   1-phosphatidyl-1D-myo-inositol (1-16:0, 2-16:1) [vacuolar membrane] -> 1-phosphatidyl-1D-myo-inositol (1-16:0, 2-16:1) [endoplasmic reticulum membrane]

19. 1-phosphatidyl-1D-myo-inositol (1-16:1, 2-16:1) transport, ER membrane-vacuolar membrane (r_3838)
   1-phosphatidyl-1D-myo-inositol (1-16:1, 2-16:1) [endoplasmic reticulum membrane] -> 1-phosphatidyl-1D-myo-inositol (1-16:1, 2-16:1) [vacuolar membrane]

20. 1-phosphatidyl-1D-myo-inositol (1-16:1, 2-16:1) transport, ER membrane-vacuolar membrane (reversible) (r_3838_REV)
   1-phosphatidyl-1D-myo-inositol (1-16:1, 2-16:1) [vacuolar membrane] -> 1-phosphatidyl-1D-myo-inositol (1-16:1, 2-16:1) [endoplasmic reticulum membrane]

21. 1-phosphatidyl-1D-myo-inositol (1-18:0, 2-16:1) transport, ER membrane-vacuolar membrane (r_3839)
   1-phosphatidyl-1D-myo-inositol (1-18:0, 2-16:1) [endoplasmic reticulum membrane] -> 1-phosphatidyl-1D-myo-inositol (1-18:0, 2-16:1) [vacuolar membrane]

22. 1-phosphatidyl-1D-myo-inositol (1-18:0, 2-16:1) transport, ER membrane-vacuolar membrane (reversible) (r_3839_REV)
   1-phosphatidyl-1D-myo-inositol (1-18:0, 2-16:1) [vacuolar membrane] -> 1-phosphatidyl-1D-myo-inositol (1-18:0, 2-16:1) [endoplasmic reticulum membrane]

23. 1-phosphatidyl-1D-myo-inositol (1-18:1, 2-16:1) transport, ER membrane-vacuolar membrane (r_3840)
   1-phosphatidyl-1D-myo-inositol (1-18:1, 2-16:1) [endoplasmic reticulum membrane] -> 1-phosphatidyl-1D-myo-inositol (1-18:1, 2-16:1) [vacuolar membrane]

24. 1-phosphatidyl-1D-myo-inositol (1-18:1, 2-16:1) transport, ER membrane-vacuolar membrane (reversible) (r_3840_REV)
   1-phosphatidyl-1D-myo-inositol (1-18:1, 2-16:1) [vacuolar membrane] -> 1-phosphatidyl-1D-myo-inositol (1-18:1, 2-16:1) [endoplasmic reticulum membrane]

25. 1-phosphatidyl-1D-myo-inositol (1-16:0, 2-18:1) transport, ER membrane-vacuolar membrane (r_3841)
   1-phosphatidyl-1D-myo-inositol (1-16:0, 2-18:1) [endoplasmic reticulum membrane] -> 1-phosphatidyl-1D-myo-inositol (1-16:0, 2-18:1) [vacuolar membrane]

26. 1-phosphatidyl-1D-myo-inositol (1-16:0, 2-18:1) transport, ER membrane-vacuolar membrane (reversible) (r_3841_REV)
   1-phosphatidyl-1D-myo-inositol (1-16:0, 2-18:1) [vacuolar membrane] -> 1-phosphatidyl-1D-myo-inositol (1-16:0, 2-18:1) [endoplasmic reticulum membrane]

27. 1-phosphatidyl-1D-myo-inositol (1-16:1, 2-18:1) transport, ER membrane-vacuolar membrane (r_3842)
   1-phosphatidyl-1D-myo-inositol (1-16:1, 2-18:1) [endoplasmic reticulum membrane] -> 1-phosphatidyl-1D-myo-inositol (1-16:1, 2-18:1) [vacuolar membrane]

28. 1-phosphatidyl-1D-myo-inositol (1-16:1, 2-18:1) transport, ER membrane-vacuolar membrane (reversible) (r_3842_REV)
   1-phosphatidyl-1D-myo-inositol (1-16:1, 2-18:1) [vacuolar membrane] -> 1-phosphatidyl-1D-myo-inositol (1-16:1, 2-18:1) [endoplasmic reticulum membrane]

29. 1-phosphatidyl-1D-myo-inositol (1-18:0, 2-18:1) transport, ER membrane-vacuolar membrane (r_3843)
   1-phosphatidyl-1D-myo-inositol (1-18:0, 2-18:1) [endoplasmic reticulum membrane] -> 1-phosphatidyl-1D-myo-inositol (1-18:0, 2-18:1) [vacuolar membrane]

30. 1-phosphatidyl-1D-myo-inositol (1-18:0, 2-18:1) transport, ER membrane-vacuolar membrane (reversible) (r_3843_REV)
   1-phosphatidyl-1D-myo-inositol (1-18:0, 2-18:1) [vacuolar membrane] -> 1-phosphatidyl-1D-myo-inositol (1-18:0, 2-18:1) [endoplasmic reticulum membrane]

31. 1-phosphatidyl-1D-myo-inositol (1-18:1, 2-18:1) transport, ER membrane-vacuolar membrane (r_3844)
   1-phosphatidyl-1D-myo-inositol (1-18:1, 2-18:1) [endoplasmic reticulum membrane] -> 1-phosphatidyl-1D-myo-inositol (1-18:1, 2-18:1) [vacuolar membrane]

32. 1-phosphatidyl-1D-myo-inositol (1-18:1, 2-18:1) transport, ER membrane-vacuolar membrane (reversible) (r_3844_REV)
   1-phosphatidyl-1D-myo-inositol (1-18:1, 2-18:1) [vacuolar membrane] -> 1-phosphatidyl-1D-myo-inositol (1-18:1, 2-18:1) [endoplasmic reticulum membrane]

33. phosphatidyl-L-serine (1-16:0, 2-16:1) transport, ER membrane-vacuolar membrane (r_3845)
   phosphatidyl-L-serine (1-16:0, 2-16:1) [endoplasmic reticulum membrane] -> phosphatidyl-L-serine (1-16:0, 2-16:1) [vacuolar membrane]

34. phosphatidyl-L-serine (1-16:0, 2-16:1) transport, ER membrane-vacuolar membrane (reversible) (r_3845_REV)
   phosphatidyl-L-serine (1-16:0, 2-16:1) [vacuolar membrane] -> phosphatidyl-L-serine (1-16:0, 2-16:1) [endoplasmic reticulum membrane]

35. phosphatidyl-L-serine (1-16:1, 2-16:1) transport, ER membrane-vacuolar membrane (r_3846)
   phosphatidyl-L-serine (1-16:1, 2-16:1) [endoplasmic reticulum membrane] -> phosphatidyl-L-serine (1-16:1, 2-16:1) [vacuolar membrane]

36. phosphatidyl-L-serine (1-16:1, 2-16:1) transport, ER membrane-vacuolar membrane (reversible) (r_3846_REV)
   phosphatidyl-L-serine (1-16:1, 2-16:1) [vacuolar membrane] -> phosphatidyl-L-serine (1-16:1, 2-16:1) [endoplasmic reticulum membrane]

37. phosphatidyl-L-serine (1-18:0, 2-16:1) transport, ER membrane-vacuolar membrane (r_3847)
   phosphatidyl-L-serine (1-18:0, 2-16:1) [endoplasmic reticulum membrane] -> phosphatidyl-L-serine (1-18:0, 2-16:1) [vacuolar membrane]

38. phosphatidyl-L-serine (1-18:0, 2-16:1) transport, ER membrane-vacuolar membrane (reversible) (r_3847_REV)
   phosphatidyl-L-serine (1-18:0, 2-16:1) [vacuolar membrane] -> phosphatidyl-L-serine (1-18:0, 2-16:1) [endoplasmic reticulum membrane]

39. phosphatidyl-L-serine (1-18:1, 2-16:1) transport, ER membrane-vacuolar membrane (r_3848)
   phosphatidyl-L-serine (1-18:1, 2-16:1) [endoplasmic reticulum membrane] -> phosphatidyl-L-serine (1-18:1, 2-16:1) [vacuolar membrane]

40. phosphatidyl-L-serine (1-18:1, 2-16:1) transport, ER membrane-vacuolar membrane (reversible) (r_3848_REV)
   phosphatidyl-L-serine (1-18:1, 2-16:1) [vacuolar membrane] -> phosphatidyl-L-serine (1-18:1, 2-16:1) [endoplasmic reticulum membrane]

41. phosphatidyl-L-serine (1-16:0, 2-18:1) transport, ER membrane-vacuolar membrane (r_3849)
   phosphatidyl-L-serine (1-16:0, 2-18:1) [endoplasmic reticulum membrane] -> phosphatidyl-L-serine (1-16:0, 2-18:1) [vacuolar membrane]

42. phosphatidyl-L-serine (1-16:0, 2-18:1) transport, ER membrane-vacuolar membrane (reversible) (r_3849_REV)
   phosphatidyl-L-serine (1-16:0, 2-18:1) [vacuolar membrane] -> phosphatidyl-L-serine (1-16:0, 2-18:1) [endoplasmic reticulum membrane]

43. phosphatidyl-L-serine (1-16:1, 2-18:1) transport, ER membrane-vacuolar membrane (r_3850)
   phosphatidyl-L-serine (1-16:1, 2-18:1) [endoplasmic reticulum membrane] -> phosphatidyl-L-serine (1-16:1, 2-18:1) [vacuolar membrane]

44. phosphatidyl-L-serine (1-16:1, 2-18:1) transport, ER membrane-vacuolar membrane (reversible) (r_3850_REV)
   phosphatidyl-L-serine (1-16:1, 2-18:1) [vacuolar membrane] -> phosphatidyl-L-serine (1-16:1, 2-18:1) [endoplasmic reticulum membrane]

45. phosphatidyl-L-serine (1-18:0, 2-18:1) transport, ER membrane-vacuolar membrane (r_3851)
   phosphatidyl-L-serine (1-18:0, 2-18:1) [endoplasmic reticulum membrane] -> phosphatidyl-L-serine (1-18:0, 2-18:1) [vacuolar membrane]

46. phosphatidyl-L-serine (1-18:0, 2-18:1) transport, ER membrane-vacuolar membrane (reversible) (r_3851_REV)
   phosphatidyl-L-serine (1-18:0, 2-18:1) [vacuolar membrane] -> phosphatidyl-L-serine (1-18:0, 2-18:1) [endoplasmic reticulum membrane]

47. phosphatidyl-L-serine (1-18:1, 2-18:1) transport, ER membrane-vacuolar membrane (r_3852)
   phosphatidyl-L-serine (1-18:1, 2-18:1) [endoplasmic reticulum membrane] -> phosphatidyl-L-serine (1-18:1, 2-18:1) [vacuolar membrane]

48. phosphatidyl-L-serine (1-18:1, 2-18:1) transport, ER membrane-vacuolar membrane (reversible) (r_3852_REV)
   phosphatidyl-L-serine (1-18:1, 2-18:1) [vacuolar membrane] -> phosphatidyl-L-serine (1-18:1, 2-18:1) [endoplasmic reticulum membrane]

49. phosphatidylethanolamine (1-16:0, 2-16:1) transport, vacuolar membrane-ER membrane (r_3853)
   phosphatidylethanolamine (1-16:0, 2-16:1) [vacuolar membrane] -> phosphatidylethanolamine (1-16:0, 2-16:1) [endoplasmic reticulum membrane]

50. phosphatidylethanolamine (1-16:0, 2-16:1) transport, vacuolar membrane-ER membrane (reversible) (r_3853_REV)
   phosphatidylethanolamine (1-16:0, 2-16:1) [endoplasmic reticulum membrane] -> phosphatidylethanolamine (1-16:0, 2-16:1) [vacuolar membrane]

51. phosphatidylethanolamine (1-16:1, 2-16:1) transport, vacuolar membrane-ER membrane (r_3854)
   phosphatidylethanolamine (1-16:1, 2-16:1) [vacuolar membrane] -> phosphatidylethanolamine (1-16:1, 2-16:1) [endoplasmic reticulum membrane]

52. phosphatidylethanolamine (1-16:1, 2-16:1) transport, vacuolar membrane-ER membrane (reversible) (r_3854_REV)
   phosphatidylethanolamine (1-16:1, 2-16:1) [endoplasmic reticulum membrane] -> phosphatidylethanolamine (1-16:1, 2-16:1) [vacuolar membrane]

53. phosphatidylethanolamine (1-18:0, 2-16:1) transport, vacuolar membrane-ER membrane (r_3855)
   phosphatidylethanolamine (1-18:0, 2-16:1) [vacuolar membrane] -> phosphatidylethanolamine (1-18:0, 2-16:1) [endoplasmic reticulum membrane]

54. phosphatidylethanolamine (1-18:0, 2-16:1) transport, vacuolar membrane-ER membrane (reversible) (r_3855_REV)
   phosphatidylethanolamine (1-18:0, 2-16:1) [endoplasmic reticulum membrane] -> phosphatidylethanolamine (1-18:0, 2-16:1) [vacuolar membrane]

55. phosphatidylethanolamine (1-18:1, 2-16:1) transport, vacuolar membrane-ER membrane (r_3856)
   phosphatidylethanolamine (1-18:1, 2-16:1) [vacuolar membrane] -> phosphatidylethanolamine (1-18:1, 2-16:1) [endoplasmic reticulum membrane]

56. phosphatidylethanolamine (1-18:1, 2-16:1) transport, vacuolar membrane-ER membrane (reversible) (r_3856_REV)
   phosphatidylethanolamine (1-18:1, 2-16:1) [endoplasmic reticulum membrane] -> phosphatidylethanolamine (1-18:1, 2-16:1) [vacuolar membrane]

57. phosphatidylethanolamine (1-16:0, 2-18:1) transport, vacuolar membrane-ER membrane (r_3857)
   phosphatidylethanolamine (1-16:0, 2-18:1) [vacuolar membrane] -> phosphatidylethanolamine (1-16:0, 2-18:1) [endoplasmic reticulum membrane]

58. phosphatidylethanolamine (1-16:0, 2-18:1) transport, vacuolar membrane-ER membrane (reversible) (r_3857_REV)
   phosphatidylethanolamine (1-16:0, 2-18:1) [endoplasmic reticulum membrane] -> phosphatidylethanolamine (1-16:0, 2-18:1) [vacuolar membrane]

59. phosphatidylethanolamine (1-16:1, 2-18:1) transport, vacuolar membrane-ER membrane (r_3858)
   phosphatidylethanolamine (1-16:1, 2-18:1) [vacuolar membrane] -> phosphatidylethanolamine (1-16:1, 2-18:1) [endoplasmic reticulum membrane]

60. phosphatidylethanolamine (1-16:1, 2-18:1) transport, vacuolar membrane-ER membrane (reversible) (r_3858_REV)
   phosphatidylethanolamine (1-16:1, 2-18:1) [endoplasmic reticulum membrane] -> phosphatidylethanolamine (1-16:1, 2-18:1) [vacuolar membrane]

61. phosphatidylethanolamine (1-18:0, 2-18:1) transport, vacuolar membrane-ER membrane (r_3859)
   phosphatidylethanolamine (1-18:0, 2-18:1) [vacuolar membrane] -> phosphatidylethanolamine (1-18:0, 2-18:1) [endoplasmic reticulum membrane]

62. phosphatidylethanolamine (1-18:0, 2-18:1) transport, vacuolar membrane-ER membrane (reversible) (r_3859_REV)
   phosphatidylethanolamine (1-18:0, 2-18:1) [endoplasmic reticulum membrane] -> phosphatidylethanolamine (1-18:0, 2-18:1) [vacuolar membrane]

63. phosphatidylethanolamine (1-18:1, 2-18:1) transport, vacuolar membrane-ER membrane (r_3860)
   phosphatidylethanolamine (1-18:1, 2-18:1) [vacuolar membrane] -> phosphatidylethanolamine (1-18:1, 2-18:1) [endoplasmic reticulum membrane]

64. phosphatidylethanolamine (1-18:1, 2-18:1) transport, vacuolar membrane-ER membrane (reversible) (r_3860_REV)
   phosphatidylethanolamine (1-18:1, 2-18:1) [endoplasmic reticulum membrane] -> phosphatidylethanolamine (1-18:1, 2-18:1) [vacuolar membrane]

65. 1-phosphatidyl-1D-myo-inositol 3-phosphate (1-16:0, 2-16:1) transport, vacuolar membrane-ER membrane (r_3861)
   1-phosphatidyl-1D-myo-inositol 3-phosphate (1-16:0, 2-16:1) [vacuolar membrane] -> 1-phosphatidyl-1D-myo-inositol 3-phosphate (1-16:0, 2-16:1) [endoplasmic reticulum membrane]

66. 1-phosphatidyl-1D-myo-inositol 3-phosphate (1-16:0, 2-16:1) transport, vacuolar membrane-ER membrane (reversible) (r_3861_REV)
   1-phosphatidyl-1D-myo-inositol 3-phosphate (1-16:0, 2-16:1) [endoplasmic reticulum membrane] -> 1-phosphatidyl-1D-myo-inositol 3-phosphate (1-16:0, 2-16:1) [vacuolar membrane]

67. 1-phosphatidyl-1D-myo-inositol 3-phosphate (1-16:1, 2-16:1) transport, vacuolar membrane-ER membrane (r_3862)
   1-phosphatidyl-1D-myo-inositol 3-phosphate (1-16:1, 2-16:1) [vacuolar membrane] -> 1-phosphatidyl-1D-myo-inositol 3-phosphate (1-16:1, 2-16:1) [endoplasmic reticulum membrane]

68. 1-phosphatidyl-1D-myo-inositol 3-phosphate (1-16:1, 2-16:1) transport, vacuolar membrane-ER membrane (reversible) (r_3862_REV)
   1-phosphatidyl-1D-myo-inositol 3-phosphate (1-16:1, 2-16:1) [endoplasmic reticulum membrane] -> 1-phosphatidyl-1D-myo-inositol 3-phosphate (1-16:1, 2-16:1) [vacuolar membrane]

69. 1-phosphatidyl-1D-myo-inositol 3-phosphate (1-18:0, 2-16:1) transport, vacuolar membrane-ER membrane (r_3863)
   1-phosphatidyl-1D-myo-inositol 3-phosphate (1-18:0, 2-16:1) [vacuolar membrane] -> 1-phosphatidyl-1D-myo-inositol 3-phosphate (1-18:0, 2-16:1) [endoplasmic reticulum membrane]

70. 1-phosphatidyl-1D-myo-inositol 3-phosphate (1-18:0, 2-16:1) transport, vacuolar membrane-ER membrane (reversible) (r_3863_REV)
   1-phosphatidyl-1D-myo-inositol 3-phosphate (1-18:0, 2-16:1) [endoplasmic reticulum membrane] -> 1-phosphatidyl-1D-myo-inositol 3-phosphate (1-18:0, 2-16:1) [vacuolar membrane]

71. 1-phosphatidyl-1D-myo-inositol 3-phosphate (1-18:1, 2-16:1) transport, vacuolar membrane-ER membrane (r_3864)
   1-phosphatidyl-1D-myo-inositol 3-phosphate (1-18:1, 2-16:1) [vacuolar membrane] -> 1-phosphatidyl-1D-myo-inositol 3-phosphate (1-18:1, 2-16:1) [endoplasmic reticulum membrane]

72. 1-phosphatidyl-1D-myo-inositol 3-phosphate (1-18:1, 2-16:1) transport, vacuolar membrane-ER membrane (reversible) (r_3864_REV)
   1-phosphatidyl-1D-myo-inositol 3-phosphate (1-18:1, 2-16:1) [endoplasmic reticulum membrane] -> 1-phosphatidyl-1D-myo-inositol 3-phosphate (1-18:1, 2-16:1) [vacuolar membrane]

73. 1-phosphatidyl-1D-myo-inositol 3-phosphate (1-16:0, 2-18:1) transport, vacuolar membrane-ER membrane (r_3865)
   1-phosphatidyl-1D-myo-inositol 3-phosphate (1-16:0, 2-18:1) [vacuolar membrane] -> 1-phosphatidyl-1D-myo-inositol 3-phosphate (1-16:0, 2-18:1) [endoplasmic reticulum membrane]

74. 1-phosphatidyl-1D-myo-inositol 3-phosphate (1-16:0, 2-18:1) transport, vacuolar membrane-ER membrane (reversible) (r_3865_REV)
   1-phosphatidyl-1D-myo-inositol 3-phosphate (1-16:0, 2-18:1) [endoplasmic reticulum membrane] -> 1-phosphatidyl-1D-myo-inositol 3-phosphate (1-16:0, 2-18:1) [vacuolar membrane]

75. 1-phosphatidyl-1D-myo-inositol 3-phosphate (1-16:1, 2-18:1) transport, vacuolar membrane-ER membrane (r_3866)
   1-phosphatidyl-1D-myo-inositol 3-phosphate (1-16:1, 2-18:1) [vacuolar membrane] -> 1-phosphatidyl-1D-myo-inositol 3-phosphate (1-16:1, 2-18:1) [endoplasmic reticulum membrane]

76. 1-phosphatidyl-1D-myo-inositol 3-phosphate (1-16:1, 2-18:1) transport, vacuolar membrane-ER membrane (reversible) (r_3866_REV)
   1-phosphatidyl-1D-myo-inositol 3-phosphate (1-16:1, 2-18:1) [endoplasmic reticulum membrane] -> 1-phosphatidyl-1D-myo-inositol 3-phosphate (1-16:1, 2-18:1) [vacuolar membrane]

77. 1-phosphatidyl-1D-myo-inositol 3-phosphate (1-18:0, 2-18:1) transport, vacuolar membrane-ER membrane (r_3867)
   1-phosphatidyl-1D-myo-inositol 3-phosphate (1-18:0, 2-18:1) [vacuolar membrane] -> 1-phosphatidyl-1D-myo-inositol 3-phosphate (1-18:0, 2-18:1) [endoplasmic reticulum membrane]

78. 1-phosphatidyl-1D-myo-inositol 3-phosphate (1-18:0, 2-18:1) transport, vacuolar membrane-ER membrane (reversible) (r_3867_REV)
   1-phosphatidyl-1D-myo-inositol 3-phosphate (1-18:0, 2-18:1) [endoplasmic reticulum membrane] -> 1-phosphatidyl-1D-myo-inositol 3-phosphate (1-18:0, 2-18:1) [vacuolar membrane]

79. 1-phosphatidyl-1D-myo-inositol 3-phosphate (1-18:1, 2-18:1) transport, vacuolar membrane-ER membrane (r_3868)
   1-phosphatidyl-1D-myo-inositol 3-phosphate (1-18:1, 2-18:1) [vacuolar membrane] -> 1-phosphatidyl-1D-myo-inositol 3-phosphate (1-18:1, 2-18:1) [endoplasmic reticulum membrane]

80. 1-phosphatidyl-1D-myo-inositol 3-phosphate (1-18:1, 2-18:1) transport, vacuolar membrane-ER membrane (reversible) (r_3868_REV)
   1-phosphatidyl-1D-myo-inositol 3-phosphate (1-18:1, 2-18:1) [endoplasmic reticulum membrane] -> 1-phosphatidyl-1D-myo-inositol 3-phosphate (1-18:1, 2-18:1) [vacuolar membrane]